# Biosynthesis of amino acids - Glutamicibacter arilaitensis
KEGG pathway aai01230
Organism: Glutamicibacter arilaitensis (Prokaryotes > Bacteria > Actinomycetota > Glutamicibacter)
Projected from a reference pathway through KEGG orthologs, so not all of it need apply to this organism.
Class: Pathway map

This map presents a modular architecture of the biosynthesis pathways of twenty amino acids, which may be viewed as consisting of the core part and its extensions. The core part is the KEGG module for conversion of three-carbon compounds from glyceraldehyde-3P to pyruvate, together with the pathways around serine and glycine. This KEGG module is the most conserved one in the KEGG MODULE database and is found in almost all the completely sequenced genomes. The extensions are the pathways containing the reaction modules RM001, RM033, RM032, and RM002 for biosynthesis of branched-chain amino acids (left) and basic amino acids (bottom), and the pathways for biosynthesis of histidine and aromatic amino acids (top right). It is interesting to note that the so-called essential amino acids that cannot be synthesized in human and other organisms generally appear in these extensions. Furthermore, the bottom extension of basic amino acids appears to be most divergent containing multiple pathways for lysine biosynthesis and multiple gene sets for arginine biosynthesis.

## Valine/isoleucine biosynthesis, pyruvate => valine / 2-oxobutanoate => isoleucine (module M00019, complete in this genome)
(1) Pyruvate => (S)-2-Acetolactate. (S)-2-Acetolactate + CO2 <=> 2 Pyruvate (R00226, EC 2.2.1.6). Catalysed by acetolactate synthase I/II/III large subunit: AARI_01620, AARI_02260, AARI_05820, ilvB (AARI_13790); acetolactate synthase I/III small subunit: ilvN (AARI_13800).
(2) (S)-2-Acetolactate <=> 3-Hydroxy-3-methyl-2-oxobutanoic acid (R05071, EC 1.1.1.86). Catalysed by ketol-acid reductoisomerase: ilvC (AARI_13810).
(3) 3-Hydroxy-3-methyl-2-oxobutanoic acid => (R)-2,3-Dihydroxy-3-methylbutanoate. (R)-2,3-Dihydroxy-3-methylbutanoate + NADP+ <=> 3-Hydroxy-3-methyl-2-oxobutanoic acid + NADPH + H+ (R04440, EC 1.1.1.86). Catalysed by ketol-acid reductoisomerase: ilvC.
* Alternative to steps 2-3: (S)-2-Acetolactate => (R)-2,3-Dihydroxy-3-methylbutanoate. (R)-2,3-Dihydroxy-3-methylbutanoate + NADP+ <=> (S)-2-Acetolactate + NADPH + H+ (R04439, EC 1.1.1.86). Catalysed by ketol-acid reductoisomerase: ilvC.
(4) (R)-2,3-Dihydroxy-3-methylbutanoate => 3-Methyl-2-oxobutanoic acid. (R)-2,3-Dihydroxy-3-methylbutanoate <=> 3-Methyl-2-oxobutanoic acid + H2O (R04441, EC 4.2.1.9). Catalysed by dihydroxy-acid dehydratase: ilvD (AARI_13390).
(5) 3-Methyl-2-oxobutanoic acid <=> L-Valine. L-Valine + 2-Oxoglutarate <=> 3-Methyl-2-oxobutanoic acid + L-Glutamate (R01214, EC 2.6.1.42). Catalysed by branched-chain amino acid aminotransferase: ilvE (AARI_14250).
(6) New starting compound: 2-Oxobutanoate => (S)-2-Aceto-2-hydroxybutanoate. Pyruvate + 2-Oxobutanoate <=> (S)-2-Aceto-2-hydroxybutanoate + CO2 (R08648, EC 2.2.1.6). Catalysed by acetolactate synthase I/II/III large subunit: AARI_01620, AARI_02260, AARI_05820, ilvB; acetolactate synthase I/III small subunit: ilvN.
(7) (S)-2-Aceto-2-hydroxybutanoate <=> (R)-3-Hydroxy-3-methyl-2-oxopentanoate (R05069, EC 1.1.1.86). Catalysed by ketol-acid reductoisomerase: ilvC.
(8) (R)-3-Hydroxy-3-methyl-2-oxopentanoate => (R)-2,3-Dihydroxy-3-methylpentanoate. (R)-2,3-Dihydroxy-3-methylpentanoate + NADP+ <=> (R)-3-Hydroxy-3-methyl-2-oxopentanoate + NADPH + H+ (R05068, EC 1.1.1.86). Catalysed by ketol-acid reductoisomerase: ilvC.
(9) (R)-2,3-Dihydroxy-3-methylpentanoate => (S)-3-Methyl-2-oxopentanoic acid. (R)-2,3-Dihydroxy-3-methylpentanoate <=> (S)-3-Methyl-2-oxopentanoic acid + H2O (R05070, EC 4.2.1.9). Catalysed by dihydroxy-acid dehydratase: ilvD.
(10) (S)-3-Methyl-2-oxopentanoic acid <=> L-Isoleucine. L-Isoleucine + 2-Oxoglutarate <=> (S)-3-Methyl-2-oxopentanoic acid + L-Glutamate (R02199, EC 2.6.1.42). Catalysed by branched-chain amino acid aminotransferase: ilvE.

## Lysine biosynthesis, succinyl-DAP pathway, aspartate => lysine (module M00016, complete in this genome)
(1) L-Aspartate => 4-Phospho-L-aspartate. ATP + L-Aspartate <=> ADP + 4-Phospho-L-aspartate (R00480, EC 2.7.2.4). Catalysed by aspartate kinase: ask (AARI_03120).
(2) 4-Phospho-L-aspartate => L-Aspartate 4-semialdehyde. L-Aspartate 4-semialdehyde + Orthophosphate + NADP+ <=> 4-Phospho-L-aspartate + NADPH + H+ (R02291, EC 1.2.1.11). Catalysed by aspartate-semialdehyde dehydrogenase: asd (AARI_23880).
(3) L-Aspartate 4-semialdehyde => (2S,4S)-4-Hydroxy-2,3,4,5-tetrahydrodipicolinate. L-Aspartate 4-semialdehyde + Pyruvate <=> (2S,4S)-4-Hydroxy-2,3,4,5-tetrahydrodipicolinate + H2O (R10147, EC 4.3.3.7). Catalysed by 4-hydroxy-tetrahydrodipicolinate synthase: dapA (AARI_10800), AARI_16100.
(4) (2S,4S)-4-Hydroxy-2,3,4,5-tetrahydrodipicolinate => 2,3,4,5-Tetrahydrodipicolinate. 2,3,4,5-Tetrahydrodipicolinate + NAD+ + H2O <=> (2S,4S)-4-Hydroxy-2,3,4,5-tetrahydrodipicolinate + NADH + H+ (R04198, EC 1.17.1.8). Catalysed by 4-hydroxy-tetrahydrodipicolinate reductase: dapB (AARI_10770). Alternatively: 2,3,4,5-Tetrahydrodipicolinate + NADP+ + H2O <=> (2S,4S)-4-Hydroxy-2,3,4,5-tetrahydrodipicolinate + NADPH + H+ (R04199, EC 1.17.1.8). Catalysed by 4-hydroxy-tetrahydrodipicolinate reductase: dapB.
(5) 2,3,4,5-Tetrahydrodipicolinate => N-Succinyl-2-L-amino-6-oxoheptanedioate. Succinyl-CoA + 2,3,4,5-Tetrahydrodipicolinate + H2O <=> CoA + N-Succinyl-2-L-amino-6-oxoheptanedioate (R04365, EC 2.3.1.117). Catalysed by 2,3,4,5-tetrahydropyridine-2,6-dicarboxylate N-succinyltransferase: dapD (AARI_21740).
(6) N-Succinyl-2-L-amino-6-oxoheptanedioate => N-Succinyl-LL-2,6-diaminoheptanedioate. N-Succinyl-LL-2,6-diaminoheptanedioate + 2-Oxoglutarate <=> N-Succinyl-2-L-amino-6-oxoheptanedioate + L-Glutamate (R04475, EC 2.6.1.17). Catalysed by acetylornithine/N-succinyldiaminopimelate aminotransferase: argD (AARI_11470); N-succinyldiaminopimelate aminotransferase: AARI_14470.
(7) N-Succinyl-LL-2,6-diaminoheptanedioate => LL-2,6-Diaminoheptanedioate. N-Succinyl-LL-2,6-diaminoheptanedioate + H2O <=> Succinate + LL-2,6-Diaminoheptanedioate (R02734, EC 3.5.1.18). Catalysed by succinyl-diaminopimelate desuccinylase: dapE (AARI_21730).
(8) LL-2,6-Diaminoheptanedioate <=> meso-2,6-Diaminoheptanedioate (R02735, EC 5.1.1.7). Catalysed by diaminopimelate epimerase: dapF (AARI_11050).
(9) meso-2,6-Diaminoheptanedioate => L-Lysine. meso-2,6-Diaminoheptanedioate <=> L-Lysine + CO2 (R00451, EC 4.1.1.20). Catalysed by diaminopimelate decarboxylase: lysA (AARI_12580).

## Histidine biosynthesis, PRPP => histidine (module M00026, complete in this genome)
(1) 5-Phospho-alpha-D-ribose 1-diphosphate => 1-(5-Phospho-D-ribosyl)-ATP. 1-(5-Phospho-D-ribosyl)-ATP + Diphosphate <=> ATP + 5-Phospho-alpha-D-ribose 1-diphosphate (R01071, EC 2.4.2.17). Catalysed by ATP phosphoribosyltransferase: hisG (AARI_19580).
(2) 1-(5-Phospho-D-ribosyl)-ATP => Phosphoribosyl-AMP. 1-(5-Phospho-D-ribosyl)-ATP + H2O <=> Phosphoribosyl-AMP + Diphosphate (R04035, EC 3.6.1.31). Catalysed by phosphoribosyl-ATP pyrophosphohydrolase: hisE (AARI_19590).
(3) Phosphoribosyl-AMP => 5-(5-Phospho-D-ribosylaminoformimino)-1-(5-phosphoribosyl)-imidazole-4-carboxamide. Phosphoribosyl-AMP + H2O <=> 5-(5-Phospho-D-ribosylaminoformimino)-1-(5-phosphoribosyl)-imidazole-4-carboxamide (R04037, EC 3.5.4.19). Catalysed by phosphoribosyl-AMP cyclohydrolase: hisI (AARI_19510).
(4) 5-(5-Phospho-D-ribosylaminoformimino)-1-(5-phosphoribosyl)-imidazole-4-carboxamide <=> N-(5'-Phospho-D-1'-ribulosylformimino)-5-amino-1-(5''-phospho-D-ribosyl)-4-imidazolecarboxamide (R04640, EC 5.3.1.16). Catalysed by phosphoribosyl isomerase A: hisA (AARI_11190).
(5) N-(5'-Phospho-D-1'-ribulosylformimino)-5-amino-1-(5''-phospho-D-ribosyl)-4-imidazolecarboxamide => D-erythro-1-(Imidazol-4-yl)glycerol 3-phosphate. N-(5'-Phospho-D-1'-ribulosylformimino)-5-amino-1-(5''-phospho-D-ribosyl)-4-imidazolecarboxamide + L-Glutamine <=> D-erythro-1-(Imidazol-4-yl)glycerol 3-phosphate + 1-(5'-Phosphoribosyl)-5-amino-4-imidazolecarboxamide + L-Glutamate (R04558, EC 4.3.2.10). Catalysed by imidazole glycerol-phosphate synthase subunit HisF: hisF (AARI_19570); imidazole glycerol-phosphate synthase subunit HisH: hisH (AARI_11170).
(6) D-erythro-1-(Imidazol-4-yl)glycerol 3-phosphate => 3-(Imidazol-4-yl)-2-oxopropyl phosphate. D-erythro-1-(Imidazol-4-yl)glycerol 3-phosphate <=> 3-(Imidazol-4-yl)-2-oxopropyl phosphate + H2O (R03457, EC 4.2.1.19). Catalysed by imidazoleglycerol-phosphate dehydratase: hisB (AARI_11160).
(7) 3-(Imidazol-4-yl)-2-oxopropyl phosphate => L-Histidinol phosphate. L-Histidinol phosphate + 2-Oxoglutarate <=> 3-(Imidazol-4-yl)-2-oxopropyl phosphate + L-Glutamate (R03243, EC 2.6.1.9). Catalysed by histidinol-phosphate aminotransferase: hisC (AARI_11150), pat (AARI_18050), pat (AARI_28720).
(8) L-Histidinol phosphate => L-Histidinol. L-Histidinol phosphate + H2O <=> L-Histidinol + Orthophosphate (R03013, EC 3.1.3.15). Catalysed by histidinol-phosphatase: AARI_12290.
(9) L-Histidinol => L-Histidinal. L-Histidinol + NAD+ <=> L-Histidinal + NADH + H+ (R03012, EC 1.1.1.23). Catalysed by histidinol dehydrogenase: hisD (AARI_20630).
(10) L-Histidinal => L-Histidine. L-Histidinal + H2O + NAD+ <=> L-Histidine + NADH + H+ (R01163, EC 1.1.1.23). Catalysed by histidinol dehydrogenase: hisD.

## Shikimate pathway, phosphoenolpyruvate + erythrose-4P => chorismate (module M00022, complete in this genome)
(1) Phosphoenolpyruvate + D-Erythrose 4-phosphate => 2-Dehydro-3-deoxy-D-arabino-heptonate 7-phosphate. Phosphoenolpyruvate + D-Erythrose 4-phosphate + H2O <=> 2-Dehydro-3-deoxy-D-arabino-heptonate 7-phosphate + Orthophosphate (R01826, EC 2.5.1.54). Catalysed by 3-deoxy-7-phosphoheptulonate synthase: aroG (AARI_12050).
(2) 2-Dehydro-3-deoxy-D-arabino-heptonate 7-phosphate => 3-Dehydroquinate. 2-Dehydro-3-deoxy-D-arabino-heptonate 7-phosphate <=> 3-Dehydroquinate + Orthophosphate (R03083, EC 4.2.3.4). Catalysed by 3-dehydroquinate synthase: aroB (AARI_17240).
(3) 3-Dehydroquinate => 3-Dehydroshikimate. 3-Dehydroquinate <=> 3-Dehydroshikimate + H2O (R03084, EC 4.2.1.10). Catalysed by 3-dehydroquinate dehydratase II: aroQ (AARI_25020).
(4) 3-Dehydroshikimate => Shikimate. Shikimate + NADP+ <=> 3-Dehydroshikimate + NADPH + H+ (R02413, EC 1.1.1.25). Catalysed by shikimate dehydrogenase: AARI_26000.
(5) Shikimate => Shikimate 3-phosphate. ATP + Shikimate <=> ADP + Shikimate 3-phosphate (R02412, EC 2.7.1.71). Catalysed by shikimate kinase: aroK (AARI_17250).
(6) Shikimate 3-phosphate => 5-O-(1-Carboxyvinyl)-3-phosphoshikimate. Phosphoenolpyruvate + Shikimate 3-phosphate <=> Orthophosphate + 5-O-(1-Carboxyvinyl)-3-phosphoshikimate (R03460, EC 2.5.1.19). Catalysed by 3-phosphoshikimate 1-carboxyvinyltransferase: aroA (AARI_12310).
(7) 5-O-(1-Carboxyvinyl)-3-phosphoshikimate => Chorismate. 5-O-(1-Carboxyvinyl)-3-phosphoshikimate <=> Chorismate + Orthophosphate (R01714, EC 4.2.3.5). Catalysed by chorismate synthase: aroC (AARI_17260).

## Ornithine biosynthesis, glutamate => ornithine (module M00028, complete in this genome)
(1) L-Glutamate => N-Acetyl-L-glutamate. Acetyl-CoA + L-Glutamate <=> CoA + N-Acetyl-L-glutamate (R00259, EC 2.3.1.1). Catalysed by amino-acid N-acetyltransferase: AARI_01080; glutamate N-acetyltransferase / amino-acid N-acetyltransferase: argJ (AARI_11450).
(2) N-Acetyl-L-glutamate => N-Acetyl-L-glutamate 5-phosphate. ATP + N-Acetyl-L-glutamate <=> ADP + N-Acetyl-L-glutamate 5-phosphate (R02649, EC 2.7.2.8). Catalysed by acetylglutamate kinase: argB (AARI_11460).
(3) N-Acetyl-L-glutamate 5-phosphate => N-Acetyl-L-glutamate 5-semialdehyde. N-Acetyl-L-glutamate 5-semialdehyde + Orthophosphate + NADP+ <=> N-Acetyl-L-glutamate 5-phosphate + NADPH + H+ (R03443, EC 1.2.1.38). Catalysed by N-acetyl-gamma-glutamyl-phosphate reductase: argC (AARI_11440).
(4) N-Acetyl-L-glutamate 5-semialdehyde => N-Acetylornithine. N-Acetylornithine + 2-Oxoglutarate <=> N-Acetyl-L-glutamate 5-semialdehyde + L-Glutamate (R02283, EC 2.6.1.11). Catalysed by acetylornithine/N-succinyldiaminopimelate aminotransferase: argD.
(5) N-Acetylornithine => L-Ornithine. N-Acetylornithine + H2O <=> Acetate + L-Ornithine (R00669, EC 3.5.1.16). Catalysed by acetylornithine deacetylase: argE (AARI_15430). Alternatively: N-Acetylornithine + L-Glutamate <=> L-Ornithine + N-Acetyl-L-glutamate (R02282, EC 2.3.1.35). Catalysed by glutamate N-acetyltransferase / amino-acid N-acetyltransferase: argJ.

## Glycolysis, core module involving three-carbon compounds (module M00002, complete in this genome)
(1) Glycerone phosphate <=> D-Glyceraldehyde 3-phosphate. D-Glyceraldehyde 3-phosphate <=> Glycerone phosphate (R01015, EC 5.3.1.1). Catalysed by triosephosphate isomerase (TIM): tpiA (AARI_19010).
(2) D-Glyceraldehyde 3-phosphate <=> 3-Phospho-D-glyceroyl phosphate. D-Glyceraldehyde 3-phosphate + Orthophosphate + NAD+ <=> 3-Phospho-D-glyceroyl phosphate + NADH + H+ (R01061, EC 1.2.1.12). Catalysed by glyceraldehyde 3-phosphate dehydrogenase (phosphorylating): gap (AARI_15720), gap (AARI_19030).
(3) 3-Phospho-D-glyceroyl phosphate <=> 3-Phospho-D-glycerate. ATP + 3-Phospho-D-glycerate <=> ADP + 3-Phospho-D-glyceroyl phosphate (R01512, EC 2.7.2.3). Catalysed by phosphoglycerate kinase: pgk (AARI_19020).
(4) 3-Phospho-D-glycerate <=> 2-Phospho-D-glycerate. 2-Phospho-D-glycerate <=> 3-Phospho-D-glycerate (R01518, EC 5.4.2.11). Catalysed by 2,3-bisphosphoglycerate-dependent phosphoglycerate mutase: gpmA (AARI_05230).
(5) 2-Phospho-D-glycerate <=> Phosphoenolpyruvate. 2-Phospho-D-glycerate <=> Phosphoenolpyruvate + H2O (R00658, EC 4.2.1.11). Catalysed by enolase 1/2/3: eno (AARI_07390).
(6) Phosphoenolpyruvate => Pyruvate. ATP + Pyruvate <=> ADP + Phosphoenolpyruvate (R00200, EC 2.7.1.40). Catalysed by pyruvate kinase: pyk (AARI_19410).

## Threonine biosynthesis, aspartate => homoserine => threonine (module M00018, complete in this genome)
(1) L-Aspartate => 4-Phospho-L-aspartate. Reaction R00480 (ask), as in step 1 of module M00016.
(2) 4-Phospho-L-aspartate => L-Aspartate 4-semialdehyde. Reaction R02291 (asd), as in step 2 of module M00016.
(3) L-Aspartate 4-semialdehyde => L-Homoserine. L-Homoserine + NAD+ <=> L-Aspartate 4-semialdehyde + NADH + H+ (R01773, EC 1.1.1.3). Catalysed by homoserine dehydrogenase: thrA (AARI_12590). Alternatively: L-Homoserine + NADP+ <=> L-Aspartate 4-semialdehyde + NADPH + H+ (R01775, EC 1.1.1.3). Catalysed by homoserine dehydrogenase: thrA.
(4) L-Homoserine => O-Phospho-L-homoserine. ATP + L-Homoserine <=> ADP + O-Phospho-L-homoserine (R01771, EC 2.7.1.39). Catalysed by homoserine kinase: thrB (AARI_12610).
(5) O-Phospho-L-homoserine => L-Threonine. O-Phospho-L-homoserine + H2O <=> L-Threonine + Orthophosphate (R01466, EC 4.2.3.1). Catalysed by threonine synthase: thrC (AARI_12600).

## Pentose phosphate pathway, non-oxidative phase, fructose-6P => ribose-5P (module M00007, complete in this genome)
(1) D-Fructose 6-phosphate + D-Glyceraldehyde 3-phosphate <=> D-Erythrose 4-phosphate + D-Xylulose 5-phosphate (R01067, EC 2.2.1.1). Catalysed by transketolase: tkt (AARI_18870), AARI_31590, AARI_31600.
(2) D-Erythrose 4-phosphate + D-Fructose 6-phosphate <=> Sedoheptulose 7-phosphate + D-Glyceraldehyde 3-phosphate. Sedoheptulose 7-phosphate + D-Glyceraldehyde 3-phosphate <=> D-Erythrose 4-phosphate + D-Fructose 6-phosphate (R08575, EC 2.2.1.2). Catalysed by transaldolase: tal (AARI_18880).
(3) Sedoheptulose 7-phosphate + D-Glyceraldehyde 3-phosphate <=> D-Ribose 5-phosphate + D-Xylulose 5-phosphate (R01641, EC 2.2.1.1). Catalysed by transketolase: tkt, AARI_31590, AARI_31600.
(4) D-Xylulose 5-phosphate <=> D-Ribulose 5-phosphate. D-Ribulose 5-phosphate <=> D-Xylulose 5-phosphate (R01529, EC 5.1.3.1). Catalysed by ribulose-phosphate 3-epimerase: rpe (AARI_19650).
(5) D-Ribulose 5-phosphate <=> D-Ribose 5-phosphate. D-Ribose 5-phosphate <=> D-Ribulose 5-phosphate (R01056, EC 5.3.1.6). Catalysed by ribose 5-phosphate isomerase B: rpi (AARI_18550).

## Formaldehyde assimilation, ribulose monophosphate pathway (module M00345, complete in this genome)
(1) D-Ribulose 5-phosphate + Formaldehyde <=> D-arabino-Hex-3-ulose 6-phosphate (R05338, EC 4.1.2.43). Catalysed by 3-hexulose-6-phosphate synthase: rmpA (AARI_06580).
(2) D-arabino-Hex-3-ulose 6-phosphate <=> D-Fructose 6-phosphate (R05339, EC 5.3.1.27). Catalysed by 6-phospho-3-hexuloisomerase: rmpB (AARI_06570).
(3) D-Fructose 6-phosphate <=> D-Fructose 1,6-bisphosphate. ATP + D-Fructose 6-phosphate <=> ADP + D-Fructose 1,6-bisphosphate (R00756, EC 2.7.1.11). Catalysed by ATP-dependent phosphofructokinase / diphosphate-dependent phosphofructokinase: pfkA (AARI_23750).
(4) D-Fructose 1,6-bisphosphate <=> D-Glyceraldehyde 3-phosphate. D-Fructose 1,6-bisphosphate <=> Glycerone phosphate + D-Glyceraldehyde 3-phosphate (R01068, EC 4.1.2.13). Catalysed by fructose-bisphosphate aldolase, class II: fba (AARI_02070).

## Serine biosynthesis, glycerate-3P => serine (module M00020, complete in this genome)
(1) 3-Phospho-D-glycerate <=> 3-Phosphonooxypyruvate. 3-Phospho-D-glycerate + NAD+ <=> 3-Phosphonooxypyruvate + NADH + H+ (R01513, EC 1.1.1.95). Catalysed by D-3-phosphoglycerate dehydrogenase / 2-oxoglutarate reductase: serA (AARI_14060).
(2) 3-Phosphonooxypyruvate <=> O-Phospho-L-serine. O-Phospho-L-serine + 2-Oxoglutarate <=> 3-Phosphonooxypyruvate + L-Glutamate (R04173, EC 2.6.1.52). Catalysed by phosphoserine aminotransferase: serC (AARI_05600).
(3) O-Phospho-L-serine => L-Serine. O-Phospho-L-serine + H2O <=> L-Serine + Orthophosphate (R00582, EC 3.1.3.3). Catalysed by phosphoserine phosphatase: serB (AARI_15970).

## Citrate cycle, first carbon oxidation, oxaloacetate => 2-oxoglutarate (module M00010, complete in this genome)
(1) Oxaloacetate + Acetyl-CoA => Citrate. Citrate + CoA <=> Acetyl-CoA + H2O + Oxaloacetate (R00351, EC 2.3.3.1, 2.3.3.5). Catalysed by citrate synthase: gltA (AARI_21760); 2-methylcitrate synthase: prpC (AARI_11690).
(2) Citrate => Isocitrate. Citrate <=> cis-Aconitate + H2O (R01325, EC 4.2.1.3). Catalysed by aconitate hydratase A / 2-methylisocitrate dehydratase: acn (AARI_19990). Then: Isocitrate <=> cis-Aconitate + H2O (R01900, EC 4.2.1.3). Catalysed by aconitate hydratase A / 2-methylisocitrate dehydratase: acn. Alternatively: Citrate <=> Isocitrate (R01324, EC 4.2.1.3). Catalysed by aconitate hydratase A / 2-methylisocitrate dehydratase: acn.
(3) Isocitrate => 2-Oxoglutarate. Isocitrate + NADP+ <=> Oxalosuccinate + NADPH + H+ (R01899, EC 1.1.1.42). Catalysed by isocitrate dehydrogenase: icd (AARI_06450). Then: Oxalosuccinate <=> 2-Oxoglutarate + CO2 (R00268, EC 1.1.1.42). Catalysed by isocitrate dehydrogenase: icd. Alternatively: Isocitrate + NADP+ <=> 2-Oxoglutarate + CO2 + NADPH + H+ (R00267, EC 1.1.1.42). Catalysed by isocitrate dehydrogenase: icd.

## Proline biosynthesis, glutamate => proline (module M00015, complete in this genome)
(1) L-Glutamate => L-Glutamyl 5-phosphate. ATP + L-Glutamate <=> ADP + L-Glutamyl 5-phosphate (R00239, EC 2.7.2.11). Catalysed by glutamate 5-kinase: proB (AARI_18160).
(2) L-Glutamyl 5-phosphate => L-Glutamate 5-semialdehyde. L-Glutamate 5-semialdehyde + Orthophosphate + NADP+ <=> L-Glutamyl 5-phosphate + NADPH + H+ (R03313, EC 1.2.1.41). Catalysed by glutamate-5-semialdehyde dehydrogenase: proA (AARI_18150).
(3) L-Glutamate 5-semialdehyde => (S)-1-Pyrroline-5-carboxylate. L-Glutamate 5-semialdehyde <=> (S)-1-Pyrroline-5-carboxylate + H2O (R03314). Non-enzymatic.
(4) (S)-1-Pyrroline-5-carboxylate => L-Proline. L-Proline + NADP+ <=> (S)-1-Pyrroline-5-carboxylate + NADPH + H+ (R01251, EC 1.5.1.2). Catalysed by pyrroline-5-carboxylate reductase: proC (AARI_24730).

## Arginine biosynthesis, ornithine => arginine (module M00844, complete in this genome)
(1) Carbamoyl phosphate + L-Ornithine => L-Citrulline. Carbamoyl phosphate + L-Ornithine <=> Orthophosphate + L-Citrulline (R01398, EC 2.1.3.3). Catalysed by ornithine carbamoyltransferase: argF (AARI_11480).
(2) L-Citrulline + L-Aspartate => N-(L-Arginino)succinate. ATP + L-Citrulline + L-Aspartate <=> AMP + Diphosphate + N-(L-Arginino)succinate (R01954, EC 6.3.4.5). Catalysed by argininosuccinate synthase: argG (AARI_19910).
(3) N-(L-Arginino)succinate => L-Arginine + Fumarate. N-(L-Arginino)succinate <=> Fumarate + L-Arginine (R01086, EC 4.3.2.1). Catalysed by argininosuccinate lyase: argH (AARI_11520).

## Cysteine biosynthesis, serine => cysteine (module M00021, complete in this genome)
(1) L-Serine => O-Acetyl-L-serine. L-Serine + Acetyl-CoA <=> O-Acetyl-L-serine + CoA (R00586, EC 2.3.1.30). Catalysed by serine O-acetyltransferase: cysE (AARI_15620).
(2) O-Acetyl-L-serine + Hydrogen sulfide => L-Cysteine. O-Acetyl-L-serine + Hydrogen sulfide <=> L-Cysteine + Acetate (R00897, EC 2.5.1.47). Catalysed by cysteine synthase: cysK (AARI_15630), AARI_17900.

## Methionine biosynthesis, aspartate => homoserine => methionine (module M00017, partly present)
(1) L-Aspartate => 4-Phospho-L-aspartate. Reaction R00480 (ask), as in step 1 of module M00016.
(2) 4-Phospho-L-aspartate => L-Aspartate 4-semialdehyde. Reaction R02291 (asd), as in step 2 of module M00016.
(3) L-Aspartate 4-semialdehyde => L-Homoserine. Reaction R01773 (thrA), as in step 3 of module M00018. Alternatively: Reaction R01775 (thrA), as in step 3 of module M00018.
(4) L-Homoserine => O-Succinyl-L-homoserine. Succinyl-CoA + L-Homoserine <=> CoA + O-Succinyl-L-homoserine (R01777, EC 2.3.1.46). Catalysed by homoserine O-acetyltransferase/O-succinyltransferase: metX (AARI_09190).
(5) O-Succinyl-L-homoserine => L-Cystathionine. O-Succinyl-L-homoserine + L-Cysteine <=> L-Cystathionine + Succinate (R03260, EC 2.5.1.48). Catalysed by cystathionine gamma-synthase: metB (AARI_05210), metB (AARI_07010), metB (AARI_24010).
(6) From the product of step 3: L-Homoserine => O-Phospho-L-homoserine. Reaction R01771 (thrB), as in step 4 of module M00018.
(7) O-Phospho-L-homoserine => L-Cystathionine. Reaction R13363. No gene is listed for this step.
(8) L-Cystathionine => L-Homocysteine. Reaction R01286. No gene is listed for this step.
(9) L-Homocysteine => L-Methionine. 5-Methyltetrahydropteroyltri-L-glutamate + L-Homocysteine <=> Tetrahydropteroyltri-L-glutamate + L-Methionine (R04405, EC 2.1.1.14). Catalysed by 5-methyltetrahydropteroyltriglutamate--homocysteine methyltransferase: metE (AARI_06970).

## Tryptophan biosynthesis, chorismate => tryptophan (module M00023, partly present)
(1) Chorismate => Anthranilate. Chorismate + Ammonia <=> Anthranilate + Pyruvate + H2O (R00985, EC 4.1.3.27). Catalysed by anthranilate synthase component I: trpE (AARI_19500). Alternatively: Chorismate + L-Glutamine <=> Anthranilate + Pyruvate + L-Glutamate (R00986, EC 4.1.3.27). Catalysed by anthranilate synthase component I: trpE.
(2) Anthranilate => N-(5-Phospho-D-ribosyl)anthranilate. N-(5-Phospho-D-ribosyl)anthranilate + Diphosphate <=> Anthranilate + 5-Phospho-alpha-D-ribose 1-diphosphate (R01073, EC 2.4.2.18). Catalysed by anthranilate phosphoribosyltransferase: trpD (AARI_16630).
(3) N-(5-Phospho-D-ribosyl)anthranilate <=> 1-(2-Carboxyphenylamino)-1-deoxy-D-ribulose 5-phosphate (R03509, EC 5.3.1.24). Catalysed by phosphoribosylanthranilate isomerase: trpF (AARI_26830); phosphoribosyl isomerase A: hisA.
(4) 1-(2-Carboxyphenylamino)-1-deoxy-D-ribulose 5-phosphate => Indoleglycerol phosphate. 1-(2-Carboxyphenylamino)-1-deoxy-D-ribulose 5-phosphate <=> Indoleglycerol phosphate + CO2 + H2O (R03508, EC 4.1.1.48). Catalysed by indole-3-glycerol phosphate synthase: trpC (AARI_19470).
(5) Indoleglycerol phosphate => L-Tryptophan. L-Serine + Indoleglycerol phosphate <=> L-Tryptophan + D-Glyceraldehyde 3-phosphate + H2O (R02722, EC 4.2.1.20). Catalysed by tryptophan synthase alpha chain: trpA (AARI_19450); tryptophan synthase beta chain: trpB (AARI_19460).

## Phenylalanine biosynthesis, chorismate => phenylpyruvate => phenylalanine (module M00024, partly present)
(1) Chorismate <=> Prephenate (R01715, EC 5.4.99.5). Catalysed by chorismate mutase: aroH (AARI_21040).
(2) Prephenate => Phenylpyruvate. Prephenate <=> Phenylpyruvate + H2O + CO2 (R01373, EC 4.2.1.51, 4.2.1.91). Catalysed by cyclohexadienyl dehydratase: pheC (AARI_31560); prephenate dehydratase: AARI_00690, AARI_10500.
(3) Phenylpyruvate => L-Phenylalanine. L-Phenylalanine + 2-Oxoglutarate <=> Phenylpyruvate + L-Glutamate (R00694, EC 2.6.1.1, 2.6.1.9). Catalysed by aspartate aminotransferase: aspC (AARI_23690); histidinol-phosphate aminotransferase: hisC, pat.

## Tyrosine biosynthesis, chorismate => HPP => tyrosine (module M00025, partly present)
(1) Chorismate => Prephenate. Reaction R01715 (aroH), as in step 1 of module M00024.
(2) Prephenate => 3-(4-Hydroxyphenyl)pyruvate. Prephenate + NAD+ <=> 3-(4-Hydroxyphenyl)pyruvate + CO2 + NADH + H+ (R01728, EC 1.3.1.12). Catalysed by prephenate dehydrogenase: tyrA (AARI_11870).
(3) 3-(4-Hydroxyphenyl)pyruvate => L-Tyrosine. L-Tyrosine + 2-Oxoglutarate <=> 3-(4-Hydroxyphenyl)pyruvate + L-Glutamate (R00734, EC 2.6.1.1, 2.6.1.9). Catalysed by aspartate aminotransferase: aspC; histidinol-phosphate aminotransferase: hisC, pat.

## Isoleucine biosynthesis, pyruvate => 2-oxobutanoate (module M00535, partly present)
(1) Pyruvate => (R)-2-Methylmalate. Reaction R07399. No gene is listed for this step.
(2) (R)-2-Methylmalate => 2-Methylmaleate. (R)-2-Methylmalate <=> 2-Methylmaleate + H2O (R03896, EC 4.2.1.35). Catalysed by 3-isopropylmalate/(R)-2-methylmalate dehydratase large subunit: leuC (AARI_14350); 3-isopropylmalate/(R)-2-methylmalate dehydratase small subunit: leuD (AARI_14360).
(3) 2-Methylmaleate => D-erythro-3-Methylmalate. 2-Methylmaleate + H2O <=> D-erythro-3-Methylmalate (R03898, EC 4.2.1.35). Catalysed by 3-isopropylmalate/(R)-2-methylmalate dehydratase large subunit: leuC; 3-isopropylmalate/(R)-2-methylmalate dehydratase small subunit: leuD.
(4) D-erythro-3-Methylmalate => 2-Oxobutanoate. 2-Oxobutanoate + CO2 + NADH + H+ <=> D-erythro-3-Methylmalate + NAD+ (R00994, EC 1.1.1.85). Catalysed by 3-isopropylmalate dehydrogenase: leuB (AARI_14240).

## Cysteine biosynthesis, methionine => cysteine (module M00609, partly present)
(1) L-Methionine => S-Adenosyl-L-methionine. Orthophosphate + Diphosphate + S-Adenosyl-L-methionine <=> ATP + L-Methionine + H2O (R00177, EC 2.5.1.6). Catalysed by S-adenosylmethionine synthetase: metK (AARI_17070).
(2) S-Adenosyl-L-methionine => S-Adenosyl-L-homocysteine. Reaction R10404. No gene is listed for this step.
(3) S-Adenosyl-L-homocysteine => S-Ribosyl-L-homocysteine. S-Adenosyl-L-homocysteine + H2O <=> S-Ribosyl-L-homocysteine + Adenine (R00194, EC 3.2.2.9). Catalysed by adenosylhomocysteine nucleosidase: AARI_10710.
(4) S-Ribosyl-L-homocysteine => L-Homocysteine. S-Ribosyl-L-homocysteine <=> (S)-4,5-Dihydroxypentane-2,3-dione + L-Homocysteine (R01291, EC 4.4.1.21). Catalysed by S-ribosylhomocysteine lyase: luxS (AARI_10720).
(5) L-Homocysteine => L-Cystathionine. Reaction R10305. No gene is listed for this step.
(6) L-Cystathionine => L-Cysteine. Reaction R01001. No gene is listed for this step.

## Further reactions
* N-Acetyl-L-citrulline => L-Citrulline. N-Acetyl-L-citrulline + H2O <=> Acetate + L-Citrulline (R09107, EC 3.5.1.16). Catalysed by acetylornithine deacetylase: argE.
* L-2-Amino-6-oxoheptanedioate => meso-2,6-Diaminoheptanedioate. meso-2,6-Diaminoheptanedioate + NADP+ + H2O <=> L-2-Amino-6-oxoheptanedioate + Ammonia + NADPH + H+ (R02755, EC 1.4.1.16). Catalysed by diaminopimelate dehydrogenase: ddh (AARI_01410).
* L-Threonine => 2-Oxobutanoate. L-Threonine <=> 2-Oxobutanoate + Ammonia (R00996, EC 4.3.1.19). Catalysed by threonine dehydratase: ilvA (AARI_07480).
* L-Arogenate => L-Phenylalanine. L-Arogenate <=> L-Phenylalanine + H2O + CO2 (R00691, EC 4.2.1.51, 4.2.1.91). Catalysed by cyclohexadienyl dehydratase: pheC; prephenate dehydratase: AARI_00690, AARI_10500.
* L-Serine + L-Homocysteine => L-Cystathionine. L-Serine + L-Homocysteine <=> L-Cystathionine + H2O (R01290, EC 4.2.1.22). Catalysed by cystathionine beta-synthase: AARI_24020.
* D-Ribose 5-phosphate => 5-Phospho-alpha-D-ribose 1-diphosphate. ATP + D-Ribose 5-phosphate <=> AMP + 5-Phospho-alpha-D-ribose 1-diphosphate (R01049, EC 2.7.6.1). Catalysed by ribose-phosphate pyrophosphokinase: prs (AARI_07970).
* Pyruvate => Oxaloacetate. ATP + Pyruvate + HCO3- <=> ADP + Orthophosphate + Oxaloacetate (R00344, EC 6.4.1.1). Catalysed by pyruvate carboxylase: pyc (AARI_11990).
* 3-Methyl-2-oxobutanoic acid => alpha-Isopropylmalate. alpha-Isopropylmalate + CoA <=> Acetyl-CoA + 3-Methyl-2-oxobutanoic acid + H2O (R01213, EC 2.3.3.13). Catalysed by 2-isopropylmalate synthase: leuA (AARI_16790).
* alpha-Isopropylmalate => (2R,3S)-3-Isopropylmalate. (2R,3S)-3-Isopropylmalate <=> alpha-Isopropylmalate (R10170, EC 4.2.1.33). Catalysed by 3-isopropylmalate/(R)-2-methylmalate dehydratase large subunit: leuC; 3-isopropylmalate/(R)-2-methylmalate dehydratase small subunit: leuD.
* (2R,3S)-3-Isopropylmalate => 4-Methyl-2-oxopentanoate. (2R,3S)-3-Isopropylmalate + NAD+ <=> 4-Methyl-2-oxopentanoate + CO2 + NADH + H+ (R10052, EC 1.1.1.85). Catalysed by 3-isopropylmalate dehydrogenase: leuB.
* L-Aspartate <=> Oxaloacetate. L-Aspartate + 2-Oxoglutarate <=> Oxaloacetate + L-Glutamate (R00355, EC 2.6.1.1). Catalysed by aspartate aminotransferase: aspC.
* L-Glutamate => L-Glutamine. ATP + L-Glutamate + Ammonia <=> ADP + Orthophosphate + L-Glutamine (R00253, EC 6.3.1.2). Catalysed by glutamine synthetase: glnA (AARI_20350), glnA (AARI_20580).
* L-Glutamine => L-Glutamate. 2 L-Glutamate + NADP+ <=> L-Glutamine + 2-Oxoglutarate + NADPH + H+ (R00114, EC 1.4.1.13). Catalysed by glutamate synthase (NADPH) large chain: gltB (AARI_19430); glutamate synthase (NADPH) small chain: gltD (AARI_19420).
* L-Threonine <=> Glycine. L-Threonine <=> Glycine + Acetaldehyde (R00751, EC 4.1.2.48). Catalysed by threonine aldolase: AARI_19820.
* Glycine <=> L-Serine. 5,10-Methylenetetrahydrofolate + Glycine + H2O <=> Tetrahydrofolate + L-Serine (R00945, EC 2.1.2.1). Catalysed by glycine hydroxymethyltransferase: glyA (AARI_26190), glyA (AARI_27210).
* L-Serine => Pyruvate. L-Serine <=> Pyruvate + Ammonia (R00220, EC 4.3.1.17, 4.3.1.19). Catalysed by L-serine dehydratase: sdaA (AARI_26180); threonine dehydratase: ilvA.
* 2-Oxoglutarate <=> L-Glutamate. L-Alanine + 2-Oxoglutarate <=> Pyruvate + L-Glutamate (R00258, EC 2.6.1.2). Catalysed by alanine-synthesizing transaminase: alaT (AARI_22430).
* (S)-1-Pyrroline-5-carboxylate => L-Proline. L-Proline + NAD+ <=> (S)-1-Pyrroline-5-carboxylate + NADH + H+ (R01248, EC 1.5.1.2). Catalysed by pyrroline-5-carboxylate reductase: proC.
* O-Phospho-L-serine => L-Cysteine. O-Phospho-L-serine + Hydrogen sulfide <=> L-Cysteine + Orthophosphate (R07274, EC 2.5.1.47). Catalysed by cysteine synthase: cysK, AARI_17900.
* L-Histidinol => L-Histidine. L-Histidinol + 2 NAD+ + H2O <=> L-Histidine + 2 NADH + 2 H+ (R01158, EC 1.1.1.23). Catalysed by histidinol dehydrogenase: hisD.
* L-Leucine <=> 4-Methyl-2-oxopentanoate. L-Leucine + 2-Oxoglutarate <=> 4-Methyl-2-oxopentanoate + L-Glutamate (R01090, EC 2.6.1.42). Catalysed by branched-chain amino acid aminotransferase: ilvE.

## Modules complete in this genome
* Lysine biosynthesis, DAP dehydrogenase pathway, aspartate => lysine (M00526)
* Valine/isoleucine biosynthesis, pyruvate => valine / 2-oxobutanoate => isoleucine (M00019)
* Serine biosynthesis, glycerate-3P => serine (M00020)
* Cysteine biosynthesis, serine => cysteine (M00021)
* Shikimate pathway, phosphoenolpyruvate + erythrose-4P => chorismate (M00022)
* Histidine biosynthesis, PRPP => histidine (M00026)
* Ornithine biosynthesis, glutamate => ornithine (M00028)
* Formaldehyde assimilation, ribulose monophosphate pathway (M00345)
* Citrate cycle, first carbon oxidation, oxaloacetate => 2-oxoglutarate (M00010)
* Glycolysis, core module involving three-carbon compounds (M00002)
* PRPP biosynthesis, ribose-5P => PRPP (M00005)
* Pentose phosphate pathway, non-oxidative phase, fructose-6P => ribose-5P (M00007)
* Proline biosynthesis, glutamate => proline (M00015)
* Lysine biosynthesis, succinyl-DAP pathway, aspartate => lysine (M00016)
* Threonine biosynthesis, aspartate => homoserine => threonine (M00018)
* Isoleucine biosynthesis, threonine => 2-oxobutanoate => isoleucine (M00570)
* Leucine biosynthesis, 2-oxoisovalerate => 2-oxoisocaproate (M00432)
* Arginine biosynthesis, ornithine => arginine (M00844)
